One subsystem of HOT1A3_DRAM_genome_annotated_KO_2023_05_03_10_00_30_gapfill_model_SEED_model (wosnat/HOT1A3-model), a genome-scale metabolic model of an organism or community that the file does not name: 11 reactions and 8 genes.
The model file names no subsystems; reactions are grouped by the subsystem or pathway that their identifiers have in BiGG, VMH, KEGG or MetaCyc, so a group may be only a fragment of its pathway.

1. 5-Dehydro-4-deoxy-D-glucuronate ketol-isomerase, EC 5.3.1.17
   5-Dehydro-4-deoxy-D-glucuronate ⇌ 2,5-Diketo-3-deoxy-D-gluconate  (cytosol_0)
   Genes: ACZ81_RS11850

2. 2-Dehydro-3-deoxy-D-gluconate:NAD+ 5-oxidoreductase, EC 1.1.1.125, 1.1.1.127
   NAD + 2-keto-3-deoxygluconate ⇌ NADH + H+ + 2,5-Diketo-3-deoxy-D-gluconate  (cytosol_0)
   Genes: ACZ81_RS11845

3. UTP:alpha-D-glucose-1-phosphate uridylyltransferase, EC 2.7.7.9
   UTP + Glucose-1-phosphate → PPi + UDP-glucose  (cytosol_0)
   Genes: ACZ81_RS04730

4. UDP glucose NAD plus 6 oxidoreductase, EC 1.1.1.22
   H2O + 2 NAD + UDP-glucose ⇌ 2 NADH + 3 H+ + UDPglucuronate  (cytosol_0)
   Genes: ACZ81_RS17035

5. D Galacturonate aldose ketose isomerase, EC 5.3.1.12
   D-Galacturonate ⇌ D-Tagaturonate  (cytosol_0)
   Genes: ACZ81_RS11880

6. D-Galacturonate aldose-ketose-isomerase, EC 5.3.1.12
   galacturonate ⇌ D-Tagaturonate  (cytosol_0)
   Genes: ACZ81_RS11880

7. D altronate hydro lyase 2 dehydro 3 deoxy D gluconate forming, EC 4.2.1.7
   D-Altronate → H2O + 2-keto-3-deoxygluconate  (cytosol_0)
   Genes: ACZ81_RS11875

8. Xylitol:NADP+ oxidoreductase, EC 1.1.1.21, 1.1.1.307
   NADP + Xylitol ⇌ NADPH + H+ + Xylose  (cytosol_0)
   Genes: ACZ81_RS18510

9. D-Mannonate:NAD+ 5-oxidoreductase, EC 1.1.1.57
   NAD + D-Mannonate ⇌ NADH + H+ + D-Fructuronate  (cytosol_0)
   Genes: ACZ81_RS11885

10. D glucuronate aldose ketose isomerase, EC 5.3.1.12
   Glucuronate ⇌ D-Fructuronate  (cytosol_0)
   Genes: ACZ81_RS11880

11. D-glucuronate aldose-ketose-isomerase, EC 5.3.1.12
   beta-D-Glucuronic acid ⇌ D-Fructuronate  (cytosol_0)
   Genes: ACZ81_RS11880

Genes: ACZ81_RS17035, ACZ81_RS11850, ACZ81_RS04730, ACZ81_RS11845, ACZ81_RS11880, ACZ81_RS11875, ACZ81_RS18510, ACZ81_RS11885

Subsystem: Pentose and glucuronate interconversions